One subsystem of EMBL GEMs Micrococcus luteus NCTC 2665, a genome-scale metabolic model of Micrococcus luteus NCTC 2665: 18 reactions and 14 genes.
The model file names no subsystems; reactions are grouped by the subsystem or pathway that their identifiers have in BiGG, VMH, KEGG or MetaCyc, so a group may be only a fragment of its pathway.

- H2O + (S)-3-Hydroxyisobutyryl-CoA → CoA + H+ + 3-Hydroxy-2-methylpropanoate in the cytosol. 3-hydroxyisobutyryl-CoA hydrolase (EC 3.1.2.4), encoded by WP_010080094.1.
- NAD+ + 3-Hydroxy-2-methylpropanoate → H+ + NADH + (S)-Methylmalonate semialdehyde in the cytosol. 3-hydroxyisobutyrate dehydrogenase (EC 1.1.1.35), encoded by WP_010079524.1.
- H+ + 2 Pyruvate → (S)-2-Acetolactate + CO2 in the cytosol. Acetolactate synthase (EC 2.2.1.6), encoded by WP_010078980.1 and WP_010078981.1.
- (R)-2,3-Dihydroxy-3-methylbutanoate + NADP+ ⇌ (S)-2-Acetolactate + H+ + NADPH in the cytosol. Ketol-acid reductoisomerase (2,3-dihydroxy-3-methylbutanoate) (EC 1.1.1.86), encoded by WP_010078979.1.
- O2 + 2 Isobutyryl-CoA → 2 H2O + 2 2-Methylprop-2-enoyl-CoA in the cytosol. Acyl CoA dehydrogenase  isobutyryl CoA (EC 1.3.99.2), encoded by WP_012750789.1.
- (R)-2,3-Dihydroxy-3-methylbutanoate → 3-Methyl-2-oxobutanoate + H2O in the cytosol. Dihydroxy-acid dehydratase (2,3-dihydroxy-3-methylbutanoate) (EC 4.2.1.9), encoded by WP_010078984.1 or WP_010079862.1.
- 3-Methyl-2-oxobutanoate + Acetyl-CoA + H2O → 3-Carboxy-3-hydroxy-4-methylpentanoate + CoA + H+ in the cytosol. 2-isopropylmalate synthase (EC 2.3.3.13), encoded by WP_010078626.1.
- 2-Isopropylmaleate + H2O ⇌ 3-Carboxy-3-hydroxy-4-methylpentanoate in the cytosol. 2-isopropylmalate hydratase (EC 4.2.1.33), encoded by WP_010078962.1 and WP_010078963.1.
- 2-Oxoglutarate + L-Valine ⇌ 3-Methyl-2-oxobutanoate + L-Glutamate in the cytosol. Valine transaminase (EC 2.6.1.6), encoded by WP_010078974.1.
- 2-Oxoglutarate + L-Isoleucine ⇌ (S)-3-Methyl-2-oxopentanoate + L-Glutamate in the cytosol. Isoleucine transaminase (EC 2.6.1.42), encoded by WP_010078974.1.
- 2-Oxoglutarate + L-Leucine ⇌ 4-Methyl-2-oxopentanoate + L-Glutamate in the cytosol. Leucine transaminase (EC 2.6.1.67), encoded by WP_010078974.1.
- 3-Carboxy-2-hydroxy-4-methylpentanoate + NAD+ → 3-Carboxy-4-methyl-2-oxopentanoate + H+ + NADH in the cytosol. 3-isopropylmalate dehydrogenase (EC 1.1.1.85), encoded by WP_010078975.1.
- 3-Carboxy-4-methyl-2-oxopentanoate + H+ → 4-Methyl-2-oxopentanoate + CO2 in the cytosol. 2-Oxo-4-methyl-3-carboxypentanoate decarboxylation (EC 1.1.1.85), spontaneous (no gene).
- 3-Carboxy-2-hydroxy-4-methylpentanoate ⇌ 2-Isopropylmaleate + H2O in the cytosol. 3-isopropylmalate dehydratase (EC 4.2.1.33), encoded by WP_010078962.1 and WP_010078963.1.
- L-Threonine → 2-Oxobutanoate + Ammonium in the cytosol. L-threonine deaminase (EC 4.3.1.19), encoded by WP_010079324.1.
- 2-Oxobutanoate + H+ + Pyruvate → (S)-2-Aceto-2-hydroxybutanoate + CO2 in the cytosol. 2-aceto-2-hydroxybutanoate synthase (EC 2.2.1.6), no gene assigned.
- (S)-2-Aceto-2-hydroxybutanoate + H+ + NADPH ⇌ (R)-2,3-Dihydroxy-3-methylpentanoate + NADP+ in the cytosol. Ketol-acid reductoisomerase (2-Acetolactate) (EC 1.1.1.86), encoded by WP_010078979.1.
- (R)-2,3-Dihydroxy-3-methylpentanoate → (S)-3-Methyl-2-oxopentanoate + H2O in the cytosol. Dihydroxy-acid dehydratase (2,3-dihydroxy-3-methylpentanoate) (EC 4.2.1.9), encoded by WP_010079862.1.

Subsystem: Valine, leucine, and isoleucine metabolism